2702.488 (emmamglass/bacterialvaginosis_interactions): Arginine and proline metabolism
Organism: Gardnerella vaginalis
13 reactions and 13 genes.
The model file names no subsystems; reactions are grouped by the subsystem or pathway that their identifiers have in BiGG, VMH, KEGG or MetaCyc, so a group may be only a fragment of its pathway.
Identifiers like lagg:B0E33_10030 are KEGG genes, often of other species, which seem to stand in for this genome's matching genes.

1. 4-Guanidinobutanamide amidohydrolase, EC 3.5.1.4
   4-Guanidinobutanamide + H2O => 4-Guanidinobutanoate + NH3  (cytosol)
   Genes: lagg:B0E33_10030

2. L-Ornithine Ammonia-Lyase (Cyclizing; L-Proline-Forming), EC 4.3.1.12
   Ornithine => L-Proline + NH3  (cytosol)
   Genes: lib:E4T55_13080 or car:cauri_1343

3. Proline Racemase, EC 5.1.1.4
   L-Proline => D-Proline  (cytosol)
   Genes: hdi:HDIA_0807

4. 1-pyrroline-5-carboxylate reductase, EC 1.5.1.2
   NADP + L-Proline <=> 1-Pyrroline-5-carboxylate + NADPH + 2 H+  (cytosol)
   Genes: gvh:HMPREF9231_0861

5. 1-pyrroline-5-carboxylate reductase, EC 1.5.1.2
   NAD + L-Proline <=> NADH + 2 H+ + 1-Pyrroline-5-carboxylate  (cytosol)
   Genes: gvh:HMPREF9231_0861

6. Acetyl-Coa:Putrescine N-Acetyltransferase, EC 2.3.1.57
   Putrescine + Acetyl-CoA => N-Acetylputrescine + CoA + H+  (cytosol)
   Genes: frf:LO80_03075 or win:WPG_0008

7. L-erythro-4-Hydroxyglutamate:2-oxoglutarate aminotransferase, EC 2.6.1.1, 2.6.1.23
   (2S,4R)-2-amino-4-hydroxypentanedioate + 2-Oxoglutarate <=> (2R)-2-hydroxy-4-oxopentanedioate + L-Glutamate  (cytosol)
   Genes: gvh:HMPREF9231_1230 or pmut:DPM13_18890

8. ATP-L-glutamate 5-phosphotransferase, EC 2.7.2.11
   ATP + L-Glutamate <=> L-Glutamyl 5-phosphate + ADP  (cytosol)
   Genes: gvh:HMPREF9231_1231

9. Glutamate-5-Semialdehyde Dehydrogenase, Glyoxysome, EC 1.2.1.41
   NADPH + H+ + L-Glutamyl 5-phosphate => L-Glutamate5-semialdehyde + NADP + Phosphate  (cytosol)
   Genes: gvh:HMPREF9231_0705

10. Amino-Acid N-Acetyltransferase, EC 2.3.1.1
   Acetyl-CoA + L-Glutamate => N-Acetyl-L-glutamate + CoA + H+  (cytosol)
   Genes: cig:E7741_00380

11. rxn05124, EC 1.4.3.-, 1.4.3.M3
   gamma-L-Glutamylputrescine + H2O + O2 => gamma-glutamyl-gamma-butyraldehyde + H2O2 + NH3  (cytosol)
   Genes: bac:BamMC406_5161

12. HPROa, EC 1.5.1.2
   trans-4-Hydroxy-L-proline + NAD <=> 3-Hydroxy-L-1-pyrroline-5-carboxylate + NADH + 2 H+  (cytosol)
   Genes: gvh:HMPREF9231_0861

13. L-hydroxyproline dehydrogenase (NADP), EC 1.5.1.2
   NADP + trans-4-Hydroxy-L-proline <=> NADPH + 2 H+ + 3-Hydroxy-L-1-pyrroline-5-carboxylate  (cytosol)
   Genes: gvh:HMPREF9231_0861